# Biosynthesis of secondary metabolites - Azospirillum thermophilum (part 3 of 3)
KEGG pathway azz01110
Organism: Azospirillum thermophilum (Prokaryotes > Bacteria > Alphaproteobacteria > Azospirillum)
Derived from the reference map by orthology, which does not show that the pathway is active here.

Further reactions:
Phosphatidyl-N-methylethanolamine <=> Phosphatidyl-N-dimethylethanolamine. S-Adenosyl-L-methionine + Phosphatidyl-N-methylethanolamine <=> S-Adenosyl-L-homocysteine + Phosphatidyl-N-dimethylethanolamine (R03424, EC 2.1.1.71). Catalysed by phosphatidylethanolamine/phosphatidyl-N-methylethanolamine N-methyltransferase: DEW08_02550, DEW08_05850, DEW08_12285.
Phosphatidyl-N-dimethylethanolamine <=> Phosphatidylcholine. S-Adenosyl-L-methionine + Phosphatidyl-N-dimethylethanolamine <=> S-Adenosyl-L-homocysteine + Phosphatidylcholine (R01320, EC 2.1.1.71). Catalysed by phosphatidylethanolamine/phosphatidyl-N-methylethanolamine N-methyltransferase: DEW08_02550, DEW08_05850, DEW08_12285.
ADP <=> ATP. ATP + NDP <=> ADP + Nucleoside triphosphate (R00331, EC 2.7.4.6). Catalysed by nucleoside-diphosphate kinase: DEW08_12300.
L-Glutamate 5-semialdehyde <=> L-Glutamyl 5-phosphate. L-Glutamate 5-semialdehyde + Orthophosphate + NADP+ <=> L-Glutamyl 5-phosphate + NADPH + H+ (R03313, EC 1.2.1.41). Catalysed by glutamate-5-semialdehyde dehydrogenase: DEW08_15285.
N-Acetyl-L-glutamate 5-semialdehyde <=> N-Acetyl-L-glutamate 5-phosphate. N-Acetyl-L-glutamate 5-semialdehyde + Orthophosphate + NADP+ <=> N-Acetyl-L-glutamate 5-phosphate + NADPH + H+ (R03443, EC 1.2.1.38). Catalysed by N-acetyl-gamma-glutamyl-phosphate reductase: DEW08_14250.
L-Ornithine <=> Putrescine. L-Ornithine <=> Putrescine + CO2 (R00670, EC 4.1.1.17). Catalysed by ornithine decarboxylase: DEW08_12175, DEW08_16955.
S-Adenosylmethioninamine + Putrescine <=> Spermidine. S-Adenosylmethioninamine + Putrescine <=> 5'-Methylthioadenosine + Spermidine (R01920, EC 2.5.1.16). Catalysed by spermidine synthase: DEW08_25060.
L-Ornithine <=> L-Proline. L-Ornithine <=> L-Proline + Ammonia (R00671, EC 4.3.1.12). Catalysed by ornithine cyclodeaminase: DEW08_26475.
sn-Glycerol 3-phosphate <=> Glycerone phosphate. sn-Glycerol 3-phosphate + NAD+ <=> Glycerone phosphate + NADH + H+ (R00842, EC 1.1.1.94). Catalysed by glycerol-3-phosphate dehydrogenase (NAD(P)+): DEW08_17140.
sn-Glycerol 3-phosphate <=> Glycerone phosphate. sn-Glycerol 3-phosphate + NADP+ <=> Glycerone phosphate + NADPH + H+ (R00844, EC 1.1.1.94). Catalysed by glycerol-3-phosphate dehydrogenase (NAD(P)+): DEW08_17140.
sn-Glycerol 3-phosphate <=> Glycerone phosphate. sn-Glycerol 3-phosphate + FAD <=> Glycerone phosphate + FADH2 (R00848, EC 1.1.5.3). Catalysed by glycerol-3-phosphate dehydrogenase: DEW08_18795.
sn-Glycerol 3-phosphate <=> 1-Acyl-sn-glycerol 3-phosphate. Acyl phosphate + sn-Glycerol 3-phosphate <=> 1-Acyl-sn-glycerol 3-phosphate + Orthophosphate (R12241, EC 2.3.1.275). Catalysed by acyl phosphate:glycerol-3-phosphate acyltransferase: plsY (DEW08_14425).
D-Ribulose 5-phosphate <=> D-Xylulose 5-phosphate (R01529, EC 5.1.3.1). Catalysed by ribulose-phosphate 3-epimerase: DEW08_13260.
2-Polyprenyl-6-methoxyphenol <=> 2-Polyprenyl-6-methoxy-1,4-benzoquinone. 2-Polyprenyl-6-methoxyphenol + Oxygen <=> 2-Polyprenyl-6-methoxy-1,4-benzoquinone + H2O (R08773, EC 1.14.13.-). Catalysed by 2-octaprenyl-6-methoxyphenol hydroxylase: DEW08_07275.
2-Polyprenyl-6-methoxy-1,4-benzoquinone <=> 2-Polyprenyl-3-methyl-6-methoxy-1,4-benzoquinone. 2-Polyprenyl-6-methoxy-1,4-benzoquinone + S-Adenosyl-L-methionine <=> 2-Polyprenyl-3-methyl-6-methoxy-1,4-benzoquinone + S-Adenosyl-L-homocysteine (R08774). Catalysed by demethylmenaquinone methyltransferase / 2-methoxy-6-polyprenyl-1,4-benzoquinol methylase: ubiE.
D-Fructose 6-phosphate <=> D-Fructose 1,6-bisphosphate. ATP + D-Fructose 6-phosphate <=> ADP + D-Fructose 1,6-bisphosphate (R00756, EC 2.7.1.11). Catalysed by ATP-dependent phosphofructokinase / diphosphate-dependent phosphofructokinase: DEW08_13510, DEW08_20535.
D-Fructose 1,6-bisphosphate <=> Glycerone phosphate + D-Glyceraldehyde 3-phosphate (R01068, EC 4.1.2.13). Catalysed by fructose-bisphosphate aldolase, class II: DEW08_00535; fructose-bisphosphate aldolase, class I: DEW08_04600, DEW08_27545.
D-Glyceraldehyde 3-phosphate <=> 3-Phospho-D-glyceroyl phosphate. D-Glyceraldehyde 3-phosphate + Orthophosphate + NAD+ <=> 3-Phospho-D-glyceroyl phosphate + NADH + H+ (R01061, EC 1.2.1.12). Catalysed by glyceraldehyde 3-phosphate dehydrogenase (phosphorylating): gap (DEW08_04575), gap (DEW08_27145), gap (DEW08_27185).
D-Glyceraldehyde 3-phosphate + D-Fructose 6-phosphate <=> D-Erythrose 4-phosphate + D-Xylulose 5-phosphate. D-Fructose 6-phosphate + D-Glyceraldehyde 3-phosphate <=> D-Erythrose 4-phosphate + D-Xylulose 5-phosphate (R01067, EC 2.2.1.1). Catalysed by transketolase: tkt (DEW08_04570).
D-Glyceraldehyde 3-phosphate + Sedoheptulose 7-phosphate <=> D-Xylulose 5-phosphate + D-Ribose 5-phosphate. Sedoheptulose 7-phosphate + D-Glyceraldehyde 3-phosphate <=> D-Ribose 5-phosphate + D-Xylulose 5-phosphate (R01641, EC 2.2.1.1). Catalysed by transketolase: tkt.
D-Ribose 5-phosphate <=> 5-Phospho-alpha-D-ribose 1-diphosphate. ATP + D-Ribose 5-phosphate <=> AMP + 5-Phospho-alpha-D-ribose 1-diphosphate (R01049, EC 2.7.6.1). Catalysed by ribose-phosphate pyrophosphokinase: DEW08_11030, DEW08_14460.
D-Ribose 5-phosphate <=> D-Ribulose 5-phosphate (R01056, EC 5.3.1.6). Catalysed by ribose 5-phosphate isomerase B: rpiB (DEW08_15775).
D-Glyceraldehyde 3-phosphate + Sedoheptulose 7-phosphate <=> D-Erythrose 4-phosphate + D-Fructose 6-phosphate. Sedoheptulose 7-phosphate + D-Glyceraldehyde 3-phosphate <=> D-Erythrose 4-phosphate + D-Fructose 6-phosphate (R08575, EC 2.2.1.2). Catalysed by transaldolase: fsa (DEW08_15500).
D-Fructose 6-phosphate <=> D-Fructose 1,6-bisphosphate. D-Fructose 1,6-bisphosphate + H2O <=> D-Fructose 6-phosphate + Orthophosphate (R00762, EC 3.1.3.11). Catalysed by fructose-1,6-bisphosphatase II / sedoheptulose-1,7-bisphosphatase: glpX (DEW08_14205).
D-Fructose 6-phosphate <=> D-Fructose 1,6-bisphosphate. Diphosphate + D-Fructose 6-phosphate <=> Orthophosphate + D-Fructose 1,6-bisphosphate (R00764, EC 2.7.1.90). Catalysed by ATP-dependent phosphofructokinase / diphosphate-dependent phosphofructokinase: DEW08_13510, DEW08_20535.
2-Oxoadipate <=> Glutaryl-CoA. 2-Oxoadipate + CoA + NAD+ <=> Glutaryl-CoA + CO2 + NADH + H+ (R01933, EC 1.2.1.-). Catalysed by dihydrolipoyl dehydrogenase: lpdA, DEW08_15530; 2-oxoglutarate dehydrogenase E2 component (dihydrolipoamide succinyltransferase): DEW08_16525.
Glutaryl-CoA <=> Crotonoyl-CoA. Glutaryl-CoA + Electron-transferring flavoprotein <=> Crotonoyl-CoA + Reduced electron-transferring flavoprotein + CO2 (R02488, EC 1.3.8.6). Catalysed by glutaryl-CoA dehydrogenase: DEW08_28975.
Indole <=> L-Tryptophan. L-Serine + Indole <=> L-Tryptophan + H2O (R00674, EC 4.2.1.20). Catalysed by tryptophan synthase alpha chain: DEW08_07905; tryptophan synthase beta chain: trpB.
S-Adenosyl-L-methionine <=> S-Adenosylmethioninamine. S-Adenosyl-L-methionine + H+ <=> S-Adenosylmethioninamine + CO2 (R00178, EC 4.1.1.50). Catalysed by S-adenosylmethionine decarboxylase: speD (DEW08_25065).
L-Arginine <=> Urea + L-Ornithine. L-Arginine + H2O <=> L-Ornithine + Urea (R00551, EC 3.5.3.1). Catalysed by arginase: rocF (DEW08_26480).
Agmatine <=> N-Carbamoylputrescine. Agmatine + H2O <=> N-Carbamoylputrescine + Ammonia (R01416, EC 3.5.3.12). Catalysed by agmatine deiminase: DEW08_03715.
Propanoyl-CoA <=> (S)-Methylmalonyl-CoA. ATP + Propanoyl-CoA + HCO3- <=> ADP + Orthophosphate + (S)-Methylmalonyl-CoA (R01859, EC 6.4.1.3). Catalysed by propionyl-CoA carboxylase alpha subunit: DEW08_21795; propionyl-CoA carboxylase beta subunit: DEW08_21800.
Prephenate <=> 3-(4-Hydroxyphenyl)pyruvate. Prephenate + NAD+ <=> 3-(4-Hydroxyphenyl)pyruvate + CO2 + NADH + H+ (R01728, EC 1.3.1.12). Catalysed by cyclohexadieny/prephenate dehydrogenase: DEW08_24870.
Isocitrate <=> Oxalosuccinate. Isocitrate + NADP+ <=> Oxalosuccinate + NADPH + H+ (R01899, EC 1.1.1.42). Catalysed by isocitrate dehydrogenase: DEW08_08075, DEW08_14505, DEW08_14540.
Oxalosuccinate <=> 2-Oxoglutarate. Oxalosuccinate <=> 2-Oxoglutarate + CO2 (R00268, EC 1.1.1.42). Catalysed by isocitrate dehydrogenase: DEW08_08075, DEW08_14505, DEW08_14540.
(S)-Malate <=> Fumarate. (S)-Malate <=> Fumarate + H2O (R01082, EC 4.2.1.2). Catalysed by fumarate hydratase, class I: DEW08_24060; fumarate hydratase, class II: fumC (DEW08_13560).
alpha-D-Glucose 6-phosphate <=> beta-D-Glucose 6-phosphate (R02739, EC 5.3.1.9). Catalysed by glucose-6-phosphate isomerase: DEW08_10850.
beta-D-Glucose 6-phosphate <=> D-Glucono-1,5-lactone 6-phosphate. beta-D-Glucose 6-phosphate + NADP+ <=> D-Glucono-1,5-lactone 6-phosphate + NADPH + H+ (R02736, EC 1.1.1.363, 1.1.1.49). Catalysed by glucose-6-phosphate 1-dehydrogenase: zwf (DEW08_20530).
D-Glucono-1,5-lactone 6-phosphate <=> 6-Phospho-D-gluconate. D-Glucono-1,5-lactone 6-phosphate + H2O <=> 6-Phospho-D-gluconate (R02035, EC 3.1.1.31). Catalysed by 6-phosphogluconolactonase: pgl (DEW08_20525); 6-phosphogluconolactonase: DEW08_24490.
beta-D-Glucose 6-phosphate <=> D-Glucono-1,5-lactone 6-phosphate. beta-D-Glucose 6-phosphate + NAD+ <=> D-Glucono-1,5-lactone 6-phosphate + NADH + H+ (R10907, EC 1.1.1.363). Catalysed by glucose-6-phosphate 1-dehydrogenase: zwf.
alpha-D-Glucose 6-phosphate <=> beta-D-Fructose 6-phosphate (R02740, EC 5.3.1.9). Catalysed by glucose-6-phosphate isomerase: DEW08_10850.
alpha-D-Glucose 6-phosphate <=> D-Fructose 6-phosphate (R13199, EC 5.3.1.9). Catalysed by glucose-6-phosphate isomerase: DEW08_10850.
D-Glucono-1,5-lactone <=> D-Gluconic acid. D-Glucono-1,5-lactone + H2O <=> D-Gluconic acid (R01519, EC 3.1.1.17). Catalysed by gluconolactonase: DEW08_22040.
D-Gluconic acid <=> 6-Phospho-D-gluconate. ATP + D-Gluconic acid <=> ADP + 6-Phospho-D-gluconate (R01737, EC 2.7.1.12). Catalysed by gluconokinase: DEW08_27125.
D-Glucose <=> D-Glucono-1,5-lactone. D-Glucose + Ubiquinone <=> D-Glucono-1,5-lactone + Ubiquinol (R06620, EC 1.1.5.2). Catalysed by quinoprotein glucose dehydrogenase: DEW08_03235.
D-Glucose 6-phosphate <=> D-Fructose 6-phosphate (R00771, EC 5.3.1.9). Catalysed by glucose-6-phosphate isomerase: DEW08_10850.
1D-myo-Inositol 3-phosphate <=> myo-Inositol. 1D-myo-Inositol 3-phosphate + H2O <=> myo-Inositol + Orthophosphate (R01187, EC 3.1.3.25). Catalysed by myo-inositol-1(or 4)-monophosphatase: DEW08_01265, DEW08_04010.
myo-Inositol <=> 2,4,6/3,5-Pentahydroxycyclohexanone. myo-Inositol + NAD+ <=> 2,4,6/3,5-Pentahydroxycyclohexanone + NADH + H+ (R01183, EC 1.1.1.18). Catalysed by myo-inositol 2-dehydrogenase / D-chiro-inositol 1-dehydrogenase: iolG (DEW08_27640).
Starch <=> D-Glucose 1-phosphate. Starch + Orthophosphate <=> Amylose + D-Glucose 1-phosphate (R02111, EC 2.4.1.1). Catalysed by glycogen phosphorylase: DEW08_13645; 4-alpha-glucanotransferase: malQ (DEW08_28490).
Starch <=> Maltose + Dextrin. Starch <=> Dextrin + Maltose (R02112, EC 3.2.1.1). Catalysed by maltose alpha-D-glucosyltransferase / alpha-amylase: DEW08_10825, treS (DEW08_28510).
Maltodextrin <=> Maltose. Maltodextrin + H2O <=> Maltose (R11262, EC 3.2.1.1). Catalysed by maltose alpha-D-glucosyltransferase / alpha-amylase: DEW08_10825, treS.
alpha,alpha-Trehalose <=> D-Glucose. alpha,alpha-Trehalose + H2O <=> 2 D-Glucose (R00010, EC 3.2.1.28). Catalysed by alpha,alpha-trehalase: DEW08_06165.
L-Homoserine <=> O-Succinyl-L-homoserine. Succinyl-CoA + L-Homoserine <=> CoA + O-Succinyl-L-homoserine (R01777, EC 2.3.1.46). Catalysed by homoserine O-acetyltransferase/O-succinyltransferase: DEW08_22930, DEW08_24655.
Succinate <=> Succinyl-CoA. ATP + Succinate + CoA <=> ADP + Orthophosphate + Succinyl-CoA (R00405, EC 6.2.1.5). Catalysed by succinyl-CoA synthetase alpha subunit: DEW08_16515, DEW08_18505; succinyl-CoA synthetase beta subunit: DEW08_16510, DEW08_18510.
Succinate <=> Fumarate. Quinone + Succinate <=> Hydroquinone + Fumarate (R02164, EC 1.3.5.1). Catalysed by succinate dehydrogenase flavoprotein subunit: DEW08_16415; succinate dehydrogenase iron-sulfur subunit: DEW08_16410; succinate dehydrogenase cytochrome b subunit: sdhC (DEW08_16425); succinate dehydrogenase membrane anchor subunit: sdhD (DEW08_16420).
Succinate <=> Succinyl-CoA. Succinyl-CoA + Acetate <=> Acetyl-CoA + Succinate (R10343, EC 2.8.3.18). Catalysed by succinyl-CoA:acetate CoA-transferase: DEW08_02355.
L-Threonine <=> Glycine. L-Threonine <=> Glycine + Acetaldehyde (R00751, EC 4.1.2.48). Catalysed by threonine aldolase: DEW08_23905.
L-Threonine <=> 2-Oxobutanoate. L-Threonine <=> 2-Oxobutanoate + Ammonia (R00996, EC 4.3.1.19). Catalysed by threonine dehydratase: DEW08_00130.
Fe-coproporphyrin III <=> Coproporphyrin III. Fe-coproporphyrin III + 2 H+ <=> Coproporphyrin III + Fe2+ (R11329, EC 4.99.1.9). Catalysed by protoporphyrin/coproporphyrin ferrochelatase: hemH.
Aminofructose 6-phosphate <=> Iminoerythrose 4-phosphate. Aminofructose 6-phosphate + D-Ribose 5-phosphate <=> Iminoerythrose 4-phosphate + Sedoheptulose 7-phosphate (R06590, EC 2.2.1.1). Catalysed by transketolase: tkt.
AMP <=> ADP. ATP + AMP <=> 2 ADP (R00127, EC 2.7.4.3). Catalysed by adenylate kinase: DEW08_10500, DEW08_27900.
IMP <=> 1-(5'-Phosphoribosyl)-5-formamido-4-imidazolecarboxamide. IMP + H2O <=> 1-(5'-Phosphoribosyl)-5-formamido-4-imidazolecarboxamide (R01127, EC 3.5.4.10). Catalysed by phosphoribosylaminoimidazolecarboxamide formyltransferase / IMP cyclohydrolase: purH (DEW08_17075).
IMP <=> Xanthosine 5'-phosphate. IMP + NAD+ + H2O <=> Xanthosine 5'-phosphate + NADH + H+ (R01130, EC 1.1.1.205). Catalysed by IMP dehydrogenase: DEW08_12115.
Xanthosine 5'-phosphate <=> Xanthine. Xanthosine 5'-phosphate + Diphosphate <=> Xanthine + 5-Phospho-alpha-D-ribose 1-diphosphate (R02142, EC 2.4.2.22). Catalysed by xanthine phosphoribosyltransferase: DEW08_06300.
Xanthosine 5'-phosphate <=> Xanthosine. Xanthosine 5'-phosphate + H2O <=> Xanthosine + Orthophosphate (R02719, EC 3.1.3.5). Catalysed by 5'/3'-nucleotidase: DEW08_02105; 5'-nucleotidase / UDP-sugar diphosphatase: DEW08_04625, DEW08_20830.
Xanthosine <=> Xanthine. Xanthosine + Orthophosphate <=> Xanthine + alpha-D-Ribose 1-phosphate (R02297, EC 2.4.2.1). Catalysed by purine-nucleoside phosphorylase: DEW08_28730.
L-Asparagine <=> L-Aspartate. L-Asparagine + H2O <=> L-Aspartate + Ammonia (R00485, EC 3.5.1.1). Catalysed by L-asparaginase / beta-aspartyl-peptidase: DEW08_19955.
Sulfate <=> Adenylyl sulfate. ATP + Sulfate <=> Diphosphate + Adenylyl sulfate (R00529, EC 2.7.7.4). Catalysed by bifunctional enzyme CysN/CysC: cysC (DEW08_13305), cysC (DEW08_30165); sulfate adenylyltransferase subunit 2: DEW08_13310, DEW08_30170.
L-Asparagine <=> L-Aspartate. ATP + L-Aspartate + L-Glutamine + H2O <=> AMP + Diphosphate + L-Asparagine + L-Glutamate (R00578, EC 6.3.5.4). Catalysed by asparagine synthase (glutamine-hydrolysing): asnB (DEW08_19775), DEW08_19925, DEW08_22090, asnB (DEW08_22635).
(S)-Lactate <=> Pyruvate. (S)-Lactate + NAD+ <=> Pyruvate + NADH + H+ (R00703, EC 1.1.1.27). Catalysed by L-lactate dehydrogenase: DEW08_06955.
Ethanol <=> Acetaldehyde. Ethanol + NADP+ <=> Acetaldehyde + NADPH + H+ (R00746, EC 1.1.1.2). Catalysed by alcohol dehydrogenase (NADP+): DEW08_24375.
Ethanol <=> Acetaldehyde. Ethanol + NAD+ <=> Acetaldehyde + NADH + H+ (R00754, EC 1.1.1.1). Catalysed by S-(hydroxymethyl)glutathione dehydrogenase / alcohol dehydrogenase: DEW08_20065; acetaldehyde dehydrogenase / alcohol dehydrogenase: DEW08_05745.
5-Phosphoribosylamine <=> 5-Phospho-alpha-D-ribose 1-diphosphate. 5-Phosphoribosylamine + Diphosphate + L-Glutamate <=> L-Glutamine + 5-Phospho-alpha-D-ribose 1-diphosphate + H2O (R01072, EC 2.4.2.14). Catalysed by amidophosphoribosyltransferase: DEW08_13860.
L-Leucine <=> 4-Methyl-2-oxopentanoate. L-Leucine + H2O + NAD+ <=> 4-Methyl-2-oxopentanoate + Ammonia + NADH + H+ (R01088, EC 1.4.1.9). Catalysed by leucine dehydrogenase: DEW08_00590.
L-Leucine <=> 4-Methyl-2-oxopentanoate. L-Leucine + 2-Oxoglutarate <=> 4-Methyl-2-oxopentanoate + L-Glutamate (R01090, EC 2.6.1.42). Catalysed by branched-chain amino acid aminotransferase: DEW08_16400.
Butanoyl-CoA <=> Crotonoyl-CoA. Butanoyl-CoA + FAD <=> FADH2 + Crotonoyl-CoA (R01175, EC 1.3.8.1, 1.3.8.7). Catalysed by butyryl-CoA dehydrogenase: DEW08_02740; acyl-CoA dehydrogenase: DEW08_01735, DEW08_26010, DEW08_28430.
Phenyllactate <=> Phenylpyruvate. Phenyllactate + NAD+ <=> Phenylpyruvate + NADH + H+ (R01370, EC 1.1.1.237). Catalysed by hydroxycarboxylate dehydrogenase B: DEW08_01245.
Phenyllactate <=> Phenylpyruvate. Phenyllactate + NADP+ <=> Phenylpyruvate + NADPH + H+ (R01371, EC 1.1.1.237). Catalysed by hydroxycarboxylate dehydrogenase B: DEW08_01245.
alpha-D-Glucose <=> beta-D-Glucose (R01602, EC 5.1.3.3). Catalysed by aldose 1-epimerase: DEW08_00960, DEW08_13590, DEW08_18740, DEW08_21960, DEW08_27100.
Apo-[acyl-carrier protein] <=> Acyl-carrier protein. CoA + Apo-[acyl-carrier protein] <=> Adenosine 3',5'-bisphosphate + Acyl-carrier protein (R01625, EC 2.7.8.7). Catalysed by holo-[acyl-carrier protein] synthase: DEW08_23695.
N-Acetylornithine <=> N-Acetyl-L-glutamate 5-semialdehyde. N-Acetylornithine + 2-Oxoglutarate <=> N-Acetyl-L-glutamate 5-semialdehyde + L-Glutamate (R02283, EC 2.6.1.11). Catalysed by acetylornithine/N-succinyldiaminopimelate aminotransferase: DEW08_08170.
Prunasin <=> Mandelonitrile. Prunasin + H2O <=> Mandelonitrile + D-Glucose (R02558, EC 3.2.1.21). Catalysed by beta-glucosidase: DEW08_13935, DEW08_23360, DEW08_29270.
(R,R)-Butane-2,3-diol <=> (R)-Acetoin. (R,R)-Butane-2,3-diol + NAD+ <=> (R)-Acetoin + NADH + H+ (R02946, EC 1.1.1.4). Catalysed by meso-butanediol dehydrogenase / (S,S)-butanediol dehydrogenase / diacetyl reductase: DEW08_25815.
Prunasin <=> Amygdalin. Prunasin + D-Glucose <=> Amygdalin + H2O (R02985, EC 3.2.1.21). Catalysed by beta-glucosidase: DEW08_13935, DEW08_23360, DEW08_29270.
(S)-3-Hydroxybutanoyl-CoA <=> Crotonoyl-CoA. (S)-3-Hydroxybutanoyl-CoA <=> Crotonoyl-CoA + H2O (R03026, EC 4.2.1.17). Catalysed by enoyl-CoA hydratase: DEW08_05715, DEW08_06075.
(S)-2-Methylbutanoyl-CoA <=> 2-Methylbut-2-enoyl-CoA. (S)-2-Methylbutanoyl-CoA + Acceptor <=> 2-Methylbut-2-enoyl-CoA + Reduced acceptor (R03172, EC 1.3.8.1, 1.3.8.7). Catalysed by butyryl-CoA dehydrogenase: DEW08_02740; acyl-CoA dehydrogenase: DEW08_01735, DEW08_26010, DEW08_28430.
(R)-3-(4-Hydroxyphenyl)lactate <=> 3-(4-Hydroxyphenyl)pyruvate. (R)-3-(4-Hydroxyphenyl)lactate + NAD+ <=> 3-(4-Hydroxyphenyl)pyruvate + NADH + H+ (R03337, EC 1.1.1.237). Catalysed by hydroxycarboxylate dehydrogenase B: DEW08_01245.
(R)-3-(4-Hydroxyphenyl)lactate <=> 3-(4-Hydroxyphenyl)pyruvate. (R)-3-(4-Hydroxyphenyl)lactate + NADP+ <=> 3-(4-Hydroxyphenyl)pyruvate + NADPH + H+ (R03339, EC 1.1.1.237). Catalysed by hydroxycarboxylate dehydrogenase B: DEW08_01245.
(S,S)-Butane-2,3-diol <=> (S)-Acetoin. (S,S)-Butane-2,3-diol + NAD+ <=> (S)-Acetoin + NADH + H+ (R03707, EC 1.1.1.76). Catalysed by meso-butanediol dehydrogenase / (S,S)-butanediol dehydrogenase / diacetyl reductase: DEW08_25815.
5-Phosphoribosylamine <=> 5'-Phosphoribosylglycinamide. ATP + 5-Phosphoribosylamine + Glycine <=> ADP + Orthophosphate + 5'-Phosphoribosylglycinamide (R04144, EC 6.3.4.13). Catalysed by phosphoribosylamine---glycine ligase: DEW08_10800.
5'-Phosphoribosylglycinamide <=> 5'-Phosphoribosyl-N-formylglycinamide. 10-Formyltetrahydrofolate + 5'-Phosphoribosylglycinamide <=> Tetrahydrofolate + 5'-Phosphoribosyl-N-formylglycinamide (R04325, EC 2.1.2.2). Catalysed by phosphoribosylglycinamide formyltransferase 1: DEW08_12315.
5'-Phosphoribosyl-N-formylglycinamide <=> 2-(Formamido)-N1-(5'-phosphoribosyl)acetamidine. ATP + 5'-Phosphoribosyl-N-formylglycinamide + L-Glutamine + H2O <=> ADP + Orthophosphate + 2-(Formamido)-N1-(5'-phosphoribosyl)acetamidine + L-Glutamate (R04463, EC 6.3.5.3). Catalysed by phosphoribosylformylglycinamidine synthase subunit PurS: DEW08_15025; phosphoribosylformylglycinamidine synthase subunit PurQ / glutaminase: DEW08_15065; phosphoribosylformylglycinamidine synthase subunit PurL: DEW08_15070.
2-(Formamido)-N1-(5'-phosphoribosyl)acetamidine <=> Aminoimidazole ribotide. ATP + 2-(Formamido)-N1-(5'-phosphoribosyl)acetamidine <=> ADP + Orthophosphate + Aminoimidazole ribotide (R04208, EC 6.3.3.1). Catalysed by phosphoribosylformylglycinamidine cyclo-ligase: DEW08_12320.
Aminoimidazole ribotide <=> 5-Carboxyamino-1-(5-phospho-D-ribosyl)imidazole. ATP + Aminoimidazole ribotide + HCO3- <=> ADP + Orthophosphate + 5-Carboxyamino-1-(5-phospho-D-ribosyl)imidazole (R07404, EC 6.3.4.18). Catalysed by 5-(carboxyamino)imidazole ribonucleotide synthase: DEW08_13530.
5-Carboxyamino-1-(5-phospho-D-ribosyl)imidazole <=> 1-(5-Phospho-D-ribosyl)-5-amino-4-imidazolecarboxylate (R07405, EC 5.4.99.18). Catalysed by 5-(carboxyamino)imidazole ribonucleotide mutase: purE (DEW08_13525).
1-(5-Phospho-D-ribosyl)-5-amino-4-imidazolecarboxylate <=> 1-(5'-Phosphoribosyl)-5-amino-4-(N-succinocarboxamide)-imidazole. ATP + 1-(5-Phospho-D-ribosyl)-5-amino-4-imidazolecarboxylate + L-Aspartate <=> ADP + Orthophosphate + 1-(5'-Phosphoribosyl)-5-amino-4-(N-succinocarboxamide)-imidazole (R04591, EC 6.3.2.6). Catalysed by phosphoribosylaminoimidazole-succinocarboxamide synthase: DEW08_15020, DEW08_23205.
1-(5'-Phosphoribosyl)-5-amino-4-(N-succinocarboxamide)-imidazole <=> 1-(5'-Phosphoribosyl)-5-amino-4-imidazolecarboxamide. 1-(5'-Phosphoribosyl)-5-amino-4-(N-succinocarboxamide)-imidazole <=> Fumarate + 1-(5'-Phosphoribosyl)-5-amino-4-imidazolecarboxamide (R04559, EC 4.3.2.2). Catalysed by adenylosuccinate lyase: DEW08_15000.
1-(5'-Phosphoribosyl)-5-amino-4-imidazolecarboxamide <=> 1-(5'-Phosphoribosyl)-5-formamido-4-imidazolecarboxamide. 10-Formyltetrahydrofolate + 1-(5'-Phosphoribosyl)-5-amino-4-imidazolecarboxamide <=> Tetrahydrofolate + 1-(5'-Phosphoribosyl)-5-formamido-4-imidazolecarboxamide (R04560, EC 2.1.2.3). Catalysed by phosphoribosylaminoimidazolecarboxamide formyltransferase / IMP cyclohydrolase: purH.
5'-Phosphoribosylglycinamide <=> 5'-Phosphoribosyl-N-formylglycinamide. Formate + ATP + 5'-Phosphoribosylglycinamide <=> ADP + Orthophosphate + 5'-Phosphoribosyl-N-formylglycinamide (R06974, EC 6.3.1.21). Catalysed by phosphoribosylglycinamide formyltransferase 2: purT (DEW08_26635).
(2S,3S)-3-Hydroxy-2-methylbutanoyl-CoA <=> 2-Methylbut-2-enoyl-CoA. (2S,3S)-3-Hydroxy-2-methylbutanoyl-CoA <=> 2-Methylbut-2-enoyl-CoA + H2O (R04204, EC 4.2.1.17). Catalysed by enoyl-CoA hydratase: DEW08_05715, DEW08_06075.
2-Octaprenyl-6-methoxy-1,4-benzoquinone <=> 2-Octaprenyl-3-methyl-6-methoxy-1,4-benzoquinone. 2-Octaprenyl-6-methoxy-1,4-benzoquinone + S-Adenosyl-L-methionine <=> 2-Octaprenyl-3-methyl-6-methoxy-1,4-benzoquinone + S-Adenosyl-L-homocysteine (R04990). Catalysed by demethylmenaquinone methyltransferase / 2-methoxy-6-polyprenyl-1,4-benzoquinol methylase: ubiE.
Ethanol <=> Acetaldehyde. Ethanol + 2 Ferricytochrome c <=> 2 Ferrocytochrome c + Acetaldehyde + 2 H+ (R05198, EC 1.1.2.8). Catalysed by alcohol dehydrogenase (cytochrome c): DEW08_18930, DEW08_27310.
2-Octaprenyl-3-methyl-5-hydroxy-6-methoxy-1,4-benzoquinone <=> Ubiquinone-8. 2-Octaprenyl-3-methyl-5-hydroxy-6-methoxy-1,4-benzoquinone + S-Adenosyl-L-methionine <=> Ubiquinone-8 + S-Adenosyl-L-homocysteine (R05614, EC 2.1.1.64). Catalysed by 2-polyprenyl-6-hydroxyphenyl methylase / 3-demethylubiquinone-9 3-methyltransferase: DEW08_08055.
dTDP-6-deoxy-beta-L-talose <=> dTDP-L-rhamnose (R10279, EC 5.1.3.25). Catalysed by dTDP-L-rhamnose 4-epimerase: DEW08_18675.
meso-2,3-Butanediol <=> (R)-Acetoin. meso-2,3-Butanediol + NAD+ <=> (R)-Acetoin + NADH + H+ (R10505, EC 1.1.1.-). Catalysed by meso-butanediol dehydrogenase / (S,S)-butanediol dehydrogenase / diacetyl reductase: DEW08_25815.
UDP-glucose <=> D-Glucose 1-phosphate. UTP + D-Glucose 1-phosphate <=> Diphosphate + UDP-glucose (R00289, EC 2.7.7.9). Catalysed by UTP--glucose-1-phosphate uridylyltransferase: galU (DEW08_02900).
D-Fructose <=> D-Fructose 6-phosphate. ATP + D-Fructose <=> ADP + D-Fructose 6-phosphate (R00760, EC 2.7.1.4). Catalysed by fructokinase: DEW08_00840, DEW08_10230, DEW08_23960.
Sucrose <=> D-Fructose. Sucrose + H2O <=> D-Fructose + D-Glucose (R00801, EC 3.2.1.20). Catalysed by alpha-glucosidase: DEW08_18410, DEW08_26525.
UDP-glucose <=> alpha,alpha'-Trehalose 6-phosphate. UDP-glucose + alpha-D-Glucose 6-phosphate <=> UDP + alpha,alpha'-Trehalose 6-phosphate (R02737, EC 2.4.1.15). Catalysed by trehalose 6-phosphate synthase: otsA (DEW08_14715).
alpha,alpha'-Trehalose 6-phosphate <=> alpha,alpha-Trehalose. alpha,alpha'-Trehalose 6-phosphate + H2O <=> alpha,alpha-Trehalose + Orthophosphate (R02778, EC 3.1.3.12). Catalysed by trehalose 6-phosphate phosphatase: otsB (DEW08_10240).
Links UDP-glucose and UDP-6-sulfoquinovose. UDP-glucose + Sulfite <=> UDP-6-sulfoquinovose + H2O (R05775, EC 3.13.1.1). Catalysed by UDP-sulfoquinovose synthase: DEW08_18545.
Enzyme N6-(dihydrolipoyl)lysine + NAD+ <=> Enzyme N6-(lipoyl)lysine + NADH + H+ (R07618, EC 1.8.1.4). Catalysed by dihydrolipoyl dehydrogenase: lpdA, DEW08_15530.

Other genes on the map:
DEW08_12065: phosphate acyltransferase PlsX [K03621; EC 2.3.1.274]
aguB (DEW08_12725): N-carbamoylputrescine amidase [K12251; EC 3.5.1.53]
DEW08_01140: IucA/IucC family protein [K24108; EC 6.3.2.-]
DEW08_21470: hypothetical protein [K24843]

Modules complete in this genome:
Cysteine biosynthesis, serine => cysteine (M00021)
Tryptophan biosynthesis, chorismate => tryptophan (M00023)
Phenylalanine biosynthesis, chorismate => phenylpyruvate => phenylalanine (M00024)
Histidine biosynthesis, PRPP => histidine (M00026)
Tyrosine biosynthesis, chorismate => arogenate => tyrosine (M00040)
Glyoxylate cycle (M00012)
Leucine biosynthesis, 2-oxoisovalerate => 2-oxoisocaproate (M00432)
dTDP-L-Rha biosynthesis, Glc-1P => dTDP-L-Rha (M00793)
